Ascorbate and aldarate metabolism - Staphylococcus aureus subsp. aureus TW20 (MRSA)
KEGG pathway suw00053
Organism: Staphylococcus aureus subsp. aureus TW20 (MRSA) (Prokaryotes > Bacteria > Bacilli > Staphylococcus)
The steps and any description are KEGG's general ones. This genome's genes are matched to them by orthology.
Class: Metabolism > Carbohydrate metabolism

Reactions:
Ascorbate => L-Ascorbate 6-phosphate. Protein N(pi)-phospho-L-histidine + Ascorbate <=> Protein histidine + L-Ascorbate 6-phosphate (R07671, EC 2.7.1.194). Catalysed by ascorbate PTS system EIIA or EIIAB component: SATW20_03990; ascorbate PTS system EIIB component: SATW20_03980; ascorbate PTS system EIIC component: SATW20_03970.
D-Glucuronolactone <=> D-Glucarate. D-Glucuronolactone + NAD+ + 2 H2O <=> D-Glucarate + NADH + H+ (R02957, EC 1.2.1.3). Catalysed by aldehyde dehydrogenase (NAD+): SATW20_01780, SATW20_22600.
2,5-Dioxopentanoate <=> 2-Oxoglutarate. 2,5-Dioxopentanoate + NADP+ + H2O <=> 2-Oxoglutarate + NADPH + H+ (R00264, EC 1.2.1.3). Catalysed by aldehyde dehydrogenase (NAD+): SATW20_01780, SATW20_22600.
